RNA polymerase - Chlamydia pecorum P787
KEGG pathway cpec03020
Organism: Chlamydia pecorum P787 (Prokaryotes > Bacteria > Chlamydiota > Chlamydia)
Genes are placed on KEGG's reference pathway by orthology. The organism may not use every step.
Class: Genetic Information Processing > Transcription

[Genes]
- rpoB (CPE3_0657): DNA-directed RNA polymerase, beta subunit [K03043; EC 2.7.7.6]
- rpoC (CPE3_0656): DNA-directed RNA polymerase, beta' subunit [K03046; EC 2.7.7.6]
- rpoA (CPE3_0117): DNA-directed RNA polymerase, alpha subunit [K03040; EC 2.7.7.6]
